One subsystem of L_lactis_3A (DriesClose/Validation-PaRMMoSaHN), a genome-scale metabolic model of an organism or community that the file does not name: 8 reactions and 4 genes.

1. Acetate:CoA ligase (AMP-forming), EC 6.2.1.1
   ATP + CoA + Acetate => PPi + H+ + AMP + Acetyl-CoA  (cytosol)
   KEGG R00235; MetaNetX MNXR95413

2. pyruvate ferredoxin oxidoreductase, EC 1.2.7.1
   H+ + CO2 + Acetyl-CoA + 2 Reducedferredoxin <=> Pyruvate + CoA + 2 Oxidizedferredoxin  (cytosol)

3. ATP:acetate phosphotransferase, EC 2.7.2.1
   ATP + Acetate <=> ADP + Acetylphosphate  (cytosol)
   Genes: EABAIN_11190 or EABAIN_11195
   KEGG R00315; MetaNetX MNXR95269

4. ATP:acetate adenylyltransferase, EC 6.2.1.1
   ATP + Acetate => PPi + Acetyl adenylate  (cytosol)
   KEGG R00316; MetaNetX MNXR105307

5. acetyl adenylate:CoA acetyltransferase, EC 6.2.1.1
   CoA + Acetyl adenylate => H+ + AMP + Acetyl-CoA  (cytosol)
   KEGG R00236; MetaNetX MNXR105304

6. Formate:tetrahydrofolate ligase (ADP-forming), EC 6.3.4.3
   ATP + Formate + Tetrahydrofolate => Phosphate + ADP + 10-Formyltetrahydrofolate  (cytosol)
   Genes: EABAIN_05345
   KEGG R00943; MetaNetX MNXR99672

7. 5,10-Methenyltetrahydrofolate 5-hydrolase(decyclizing), EC 3.5.4.9
   H2O + 5-10-Methenyltetrahydrofolate <=> H+ + 10-Formyltetrahydrofolate  (cytosol)
   Genes: EABAIN_04590
   KEGG R01655; MetaNetX MNXR101748

8. 5,10-methylenetetrahydrofolate:NADP+ oxidoreductase, EC 1.5.1.5
   NADP + 5-10-Methylenetetrahydrofolate <=> NADPH + 5-10-Methenyltetrahydrofolate  (cytosol)
   Genes: EABAIN_04590
   KEGG R01220; MetaNetX MNXR101749

Genes: EABAIN_11190, EABAIN_11195, EABAIN_05345, EABAIN_04590

Subsystem: reductive glycine pathway of autotrophic CO2 fixation